Tetracycline biosynthesis in Campylobacter jejuni subsp. jejuni serotype HS:41 (strain ICDCCJ07001)
Subsystem of Path2Models BMID000000140237, a genome-scale metabolic model of Campylobacter jejuni subsp. jejuni serotype HS:41 (strain ICDCCJ07001). It holds 1 reaction and 4 genes.
The model assigns no subsystems; reactions are grouped by the KEGG pathway of their KEGG reaction, so a group may be only a fragment of its pathway. Arrows are two-way because the pipeline did not curate directions.

1. Acetyl-CoA:carbon-dioxide ligase (ADP-forming), EC 6.4.1.2
   H(+) + malonyl-CoA(5-) + ADP + phosphate <-> acetyl-CoA(4-) + ATP + bicarbonate  (intracellular)
   Genes: ICDCCJ_120 or ICDCCJ_1238 or ICDCCJ_1239 or ICDCCJ_408